One subsystem of AGORA2 Escherichia coli EPECa14, a genome-scale metabolic model of Escherichia coli EPECa14, version 2.01: 10 reactions and 6 genes.

reaction | equation | compartment | EC | gene rule | PMID
N-Acetyl-D-galactosaminyl-(N-acetylneuraminyl)-D-galactosyl-D-glucosylceramide Hydrolase | N-Acetyl-D-galactosaminyl-1,4-beta-N-acetylneuraminyl-2,3-alpha-D- galactosyl-1,4-beta-D-glucosylceramide + H2O <-> N-acetylneuraminate + GA2 | cytosol | - | WP_000871517.1 | -
(N-Acetylneuraminyl)-D-galactosyl-D-glucosylceramide hydrolase | beta-D-Galactosyl-1,4-beta-D-glucosylceramide + N-acetylneuraminate <-> alpha-N-acetylneuraminosyl-(2->3)-beta-D-galactosyl-(1->4)-beta-D-glucosylceramide(1-) + H2O | cytosol | - | WP_000871517.1 | -
beta-D-Galactosyl-1,4-beta-D-glucosylceramide galactohydrolase | beta-D-Galactosyl-1,4-beta-D-glucosylceramide + H2O <-> D-Galactose + D-glucosyl-N-acylsphingosine | cytosol | - | ECEPECA14_RS00050 | -
beta-D-Galactosyl-1,4-beta-D-glucosylceramide galactohydrolase | beta-D-Galactosyl-1,4-beta-D-glucosylceramide + H2O <-> beta D-Galactose + D-glucosyl-N-acylsphingosine | cytosol | - | ECEPECA14_RS00050 | -
Sialidase, Cytosol (Neu2) | N-acetylneuraminosyl-D-galactosyl-N-acetyl-D-galactosaminyl-(N-acetylneuraminosyl)-D-galactosyl-D-glucosylceramide dianion + H2O -> N-acetylneuraminate + ganglioside GM1 | cytosol | - | WP_000871517.1 | -
Serine C-Palmitoyltransferase | H+ + Palmitoyl-CoA (n-C16:0CoA) + L-serine -> (2S)-1-hydroxy-3-oxooctadecan-2-aminium + CO2 + CoA | cytosol | 2.3.1.50 | WP_000184877.1 | -
S-Adenosyl-L-Methionine:Methylethanolamine Phosphate N-Methyltransferase | N-methylethanolaminium phosphate(1-) + S-Adenosyl-L-methionine <-> Phosphodimethylethanolamine + S-Adenosyl-L-homocysteine + 2 H+ | cytosol | 2.1.1.103 | WP_000139042.1 | -
S-Adenosyl-L-Methionine:Phosphodimethylethanolamine N-Methyltransferase | Phosphodimethylethanolamine + S-Adenosyl-L-methionine <-> S-Adenosyl-L-homocysteine + choline phosphate(1-) | cytosol | 2.1.1.103 | WP_000139042.1 | -
Sphingomyelin Phosphodiesterase | H2O + sphingomyelin betaine -> choline phosphate(1-) + N-acylsphingosine + H+ | cytosol | 3.1.4.12 | ECEPECA14_RS16450 | -
Sphingomyelin Synthase (Homo Sapiens) | N-acylsphingosine + Phosphatidylcholine -> diglyceride + sphingomyelin betaine | cytosol | - | WP_000461661.1 | -

Subsystem: Sphingolipid metabolism